Toluene degradation in Methylococcus capsulatus (strain ATCC 33009 / NCIMB 11132 / Bath)
Subsystem of Path2Models BMID000000141026, a genome-scale metabolic model of Methylococcus capsulatus (strain ATCC 33009 / NCIMB 11132 / Bath). It holds 4 reactions and 4 genes.
The model assigns no subsystems; reactions are grouped by the KEGG pathway of their KEGG reaction, so a group may be only a fragment of its pathway. Arrows are two-way because the pipeline did not curate directions.

1. Toluene,NADPH:oxogen oxidoreductase (3-hydroxylating) (MNXR15357_i), EC 1.14.13.-
   H2O + 3-phenylphenol + NADP(+) ⇌ H(+) + dioxygen + NADPH + toluene  (intracellular)
   Genes: MCA_RS01110 [MCA0225] or MCA_RS02905 [MCA0586] or tolQ [MCA1226]
   KEGG R03562

2. toluene,NADH:oxygen oxidoreductase (1,2-hydroxylating) (MNXR7592_i), EC 1.14.12.11
   H(+) + NADH(2-) + dioxygen + toluene ⇌ toluene-cis-1,2-dihydrodiol + NAD(+)  (intracellular)
   Genes: MCA_RS04840 [MCA0987]
   KEGG R03559

3. toluene, ferredoxin:oxygen oxidoreductase (MNXR15072_i), EC 1.14.13.-, 1.14.15.-
   reduced ferredoxin + dioxygen + toluene ⇌ oxidized ferredoxin + H2O + benzyl alcohol  (intracellular)
   Genes: MCA_RS01110 [MCA0225] or MCA_RS02905 [MCA0586]
   KEGG R02550

4. R05666 (MNXR16250_i)
   toluene ⇌ 4-methylphenol  (intracellular)
   Genes: MCA_RS01110 [MCA0225] or MCA_RS02905 [MCA0586]
   KEGG R05666

Genes: MCA_RS04840, MCA_RS01110, MCA_RS02905, tolQ